NAD metabolism in Staphylococcus epidermidis 528m
Subsystem of AGORA2 Staphylococcus epidermidis 528m, a genome-scale metabolic model of Staphylococcus epidermidis 528m, version 2.01. It holds 9 reactions and 6 genes.

- ATP + NAD+ -> ADP + H+ + NADP+ in the cytosol. NAD Kinase (EC 2.7.1.23), encoded by H701_RS10380.
- dTTP + NAD+ -> dTDP + H+ + NADP+ in the cytosol. NAD kinase (dTTP) (EC 2.7.1.23), encoded by H701_RS10380.
- phosphate + N-Ribosylnicotinamide <-> H+ + Nicotinamide + alpha-D-Ribose 1-phosphate in the cytosol. Purine-Nucleoside Phosphorylase (EC 2.4.2.-, 2.4.2.1), encoded by H701_RS03070.
- H2O + Nicotinamide -> Nicotinate + Ammonium in the cytosol. nicotinamidase (EC 3.5.1.19), encoded by H701_RS02685.
- H+ + Nicotinate + 5-Phospho-alpha-D-ribose 1-diphosphate -> Nicotinate D-ribonucleotide + Diphosphate in the cytosol. NAPRTase (EC 2.4.2.11), encoded by H701_RS02705.
- ATP + H+ + Nicotinate D-ribonucleotide -> Deamino-NAD+ + Diphosphate in the cytosol. Nicotinate-Nucleotide Adenylyltransferase (EC 2.7.7.1, 2.7.7.18), encoded by 1294272.3.2476_4.peg.
- ATP + Deamino-NAD+ + Ammonium -> AMP + H+ + NAD+ + Diphosphate in the cytosol. NAD synthase (nh3) (EC 6.3.1.5, 6.3.5.1), encoded by 1294272.3.574.peg.
- 5,6-Dimethylbenzimidazole + Nicotinate D-ribonucleotide -> N1-(5-Phospho-alpha-D-ribosyl)-5,6-dimethylbenzimidazole + H+ + Nicotinate in the cytosol. Nicotinate-nucleotide dimethylbenzimidazole phosphoribosyltransferase (EC 2.4.2.21), no gene assigned.
- H+ + Nicotinate + alpha-D-Ribose 1-phosphate <-> Nicotinate D-ribonucleoside + phosphate in the cytosol. nucleotide phosphatase (EC 2.4.2.1), encoded by H701_RS03070.